Vitamin B6 metabolism in an organism or community that the file does not name
Subsystem of Aliivibrio_sp_A13_bc59_testmultiplegenomes (TheMEMOLab/SalmonMicrobialGenomeAtlas_SMGA), a genome-scale metabolic model of an organism or community that the file does not name. It holds 12 reactions and 9 genes.
The model file names no subsystems; reactions are grouped by the subsystem or pathway that their identifiers have in BiGG, VMH, KEGG or MetaCyc, so a group may be only a fragment of its pathway.

1. D erythrose 4 phosphate NAD plus oxidoreductase, EC 1.2.1.72
   H2O + NAD+ + D-Erythrose 4-phosphate -> 2 H+ + NADH + 4-Phospho-D-erythronate  (cytosol)
   Genes: Aliivibrio_sp._A13_bc59__testmultiplegenomes.RAST.CDS.1864

2. 4 phospho D erythronate NAD plus 2 oxidoreductase, EC 1.1.1.290
   NAD+ + 4-Phospho-D-erythronate <-> H+ + NADH + 2-Oxo-3-hydroxy-4-phosphobutanoate  (cytosol)
   Genes: Aliivibrio_sp._A13_bc59__testmultiplegenomes.RAST.CDS.1436

3. O Phospho 4 hydroxy L threonine 2 oxoglutarate aminotransferase, EC 2.6.1.52
   2-Oxoglutarate + O-Phospho-4-hydroxy-L-threonine <-> L-Glutamate + 2-Oxo-3-hydroxy-4-phosphobutanoate  (cytosol)
   Genes: Aliivibrio_sp._A13_bc59__testmultiplegenomes.RAST.CDS.479

4. ATP pyridoxine 5 phosphotransferase, EC 2.7.1.-, 2.7.1.35
   ATP + Pyridoxine -> H+ + ADP + Pyridoxine 5'-phosphate  (cytosol)
   Genes: Aliivibrio_sp._A13_bc59__testmultiplegenomes.RAST.CDS.1770

5. Pyridoxine 5 phosphate oxygen oxidoreductase, EC 1.4.3.5
   O2 + Pyridoxine 5'-phosphate -> Hydrogen peroxide + Pyridoxal 5'-phosphate  (cytosol)
   Genes: Aliivibrio_sp._A13_bc59__testmultiplegenomes.RAST.CDS.3325

6. pyridoxal 5 phosphate phosphohydrolase, EC 3.1.3.74
   H2O + Pyridoxal 5'-phosphate -> Phosphate + Pyridoxal  (cytosol)
   Genes: Aliivibrio_sp._A13_bc59__testmultiplegenomes.RAST.CDS.2229

7. ATP pyridoxal 5 phosphotransferase, EC 2.7.1.35
   ATP + Pyridoxal -> H+ + ADP + Pyridoxal 5'-phosphate  (cytosol)
   Genes: Aliivibrio_sp._A13_bc59__testmultiplegenomes.RAST.CDS.1770

8. ATP pyridoxal 5 phosphotransferase, EC 2.7.1.35
   ATP + Pyridoxamine -> H+ + ADP + Pyridoxamine 5'-phosphate  (cytosol)
   Genes: Aliivibrio_sp._A13_bc59__testmultiplegenomes.RAST.CDS.1770

9. Pyridoxamine 5 phosphate oxygen oxidoreductase deaminating, EC 1.4.3.5
   H2O + O2 + Pyridoxamine 5'-phosphate -> Hydrogen peroxide + Ammonium + Pyridoxal 5'-phosphate  (cytosol)
   Genes: Aliivibrio_sp._A13_bc59__testmultiplegenomes.RAST.CDS.3325

10. O Phospho 4 hydroxy L threonine phospho lyase adding water, EC 4.2.3.1
   H2O + O-Phospho-4-hydroxy-L-threonine -> Phosphate + 4-Hydroxy-L-threonine  (cytosol)
   Genes: Aliivibrio_sp._A13_bc59__testmultiplegenomes.RAST.CDS.1835

11. NAD dependent threonine 4 phosphate dehydrogenase, EC 1.1.1.262
   NAD+ + O-Phospho-4-hydroxy-L-threonine <-> H+ + NADH + amopbut_L  (cytosol)
   Genes: Aliivibrio_sp._A13_bc59__testmultiplegenomes.RAST.CDS.2593

12. pyridoxine 5 phosphate synthase, EC 2.6.99.2
   1-deoxy-D-xylulose 5-phosphate + 3a2opp -> 2 H2O + H+ + Phosphate + Pyridoxine 5'-phosphate  (cytosol)
   Genes: Aliivibrio_sp._A13_bc59__testmultiplegenomes.RAST.CDS.1803